Tetrahydrobiopterin metabolism in Campylobacter coli 1891
Subsystem of AGORA2 Campylobacter coli 1891, a genome-scale metabolic model of Campylobacter coli 1891, version 2.01. It holds 3 reactions and 3 genes.

- 6,7-dihydrobiopterin + H+ + NADH -> NAD+ + 5,6,7,8-tetrahydrobiopterin in the cytosol. 6, 7-Dihydropteridine Reductase (EC 1.5.1.34), encoded by CCO54_RS02530 or CCO54_RS02525.
- GTP + H2O -> 7,8-dihydroneopterin 3-triphosphate(4-) + Formate + H+ in the cytosol. GTP Cyclohydrolase I (EC 3.5.4.16), encoded by 887294.3.932_1.peg.
- 6,7-dihydrobiopterin + H+ + NADPH -> NADP+ + 5,6,7,8-tetrahydrobiopterin in the cytosol. NADPH:6, 7-Dihydropteridine Oxidoreductase Ec:1.5.1.34, encoded by CCO54_RS02525 or CCO54_RS02530.

Genes: CCO54_RS02530, CCO54_RS02525, 887294.3.932_1.peg